Pathway: Metabolic pathways - Leisingera sp. NJS201 (part 5 of 8)
KEGG pathway lev01100
Organism: Leisingera sp. NJS201 (Prokaryotes > Bacteria > Alphaproteobacteria > Leisingera)
Genes are placed on KEGG's reference pathway by orthology. The organism may not use every step.

## NAD biosynthesis, tryptophan => quinolinate => NAD (module M00912, partly present)
7) Quinolinate <=> Nicotinate D-ribonucleotide. Reaction R03348 (nadC), as in step 3 of module M00115.
8) Nicotinate D-ribonucleotide <=> Deamino-NAD+. Reaction R03005 (ETW23_01705), as in step 4 of module M00115.
9) Deamino-NAD+ <=> NAD+. Reaction R00189 (ETW23_01595), as in step 5 of module M00115.

## Thiamine biosynthesis, prokaryotes, AIR (+ DXP/glycine) => TMP/TPP (module M00895, partly present)
1) Sulfur-carrier protein <=> Adenylyl-[sulfur-carrier protein]. Reaction R07459. No gene is listed for this step.
2) Adenylyl-[sulfur-carrier protein] <=> Thiocarboxy-[sulfur-carrier protein]. Reaction R07461. No gene is listed for this step.
3) New starting compound: Glycine <=> Iminoglycine. Glycine + Oxygen <=> Iminoglycine + Hydrogen peroxide (R07463, EC 1.4.3.19). Catalysed by glycine oxidase: ETW23_06155.
4) 1-Deoxy-D-xylulose 5-phosphate + Iminoglycine + Thiocarboxy-[sulfur-carrier protein] <=> 2-[(2R,5Z)-2-Carboxy-4-methylthiazol-5(2H)-ylidene]ethyl phosphate. 1-Deoxy-D-xylulose 5-phosphate + Iminoglycine + Thiocarboxy-[sulfur-carrier protein] <=> 2-[(2R,5Z)-2-Carboxy-4-methylthiazol-5(2H)-ylidene]ethyl phosphate + Sulfur-carrier protein + 2 H2O (R10247, EC 2.8.1.10). Catalysed by thiazole synthase: ETW23_06145.
5) 2-[(2R,5Z)-2-Carboxy-4-methylthiazol-5(2H)-ylidene]ethyl phosphate <=> 2-(2-Carboxy-4-methylthiazol-5-yl)ethyl phosphate. Reaction R09977. No gene is listed for this step.
6) New starting compound: Aminoimidazole ribotide <=> 4-Amino-2-methyl-5-(phosphooxymethyl)pyrimidine. Aminoimidazole ribotide + S-Adenosyl-L-methionine <=> 4-Amino-2-methyl-5-(phosphooxymethyl)pyrimidine + 5'-Deoxyadenosine + L-Methionine + Formate + CO (R03472, EC 4.1.99.17). Catalysed by phosphomethylpyrimidine synthase: thiC (ETW23_06160).
7) 4-Amino-2-methyl-5-(phosphooxymethyl)pyrimidine <=> 4-Amino-5-hydroxymethyl-2-methylpyrimidine diphosphate. ATP + 4-Amino-2-methyl-5-(phosphooxymethyl)pyrimidine <=> ADP + 4-Amino-5-hydroxymethyl-2-methylpyrimidine diphosphate (R04509, EC 2.7.4.7). Catalysed by hydroxymethylpyrimidine/phosphomethylpyrimidine kinase: ETW23_06130.
8) 4-Amino-5-hydroxymethyl-2-methylpyrimidine diphosphate + 2-(2-Carboxy-4-methylthiazol-5-yl)ethyl phosphate <=> Thiamin monophosphate. 4-Amino-5-hydroxymethyl-2-methylpyrimidine diphosphate + 2-(2-Carboxy-4-methylthiazol-5-yl)ethyl phosphate <=> Thiamin monophosphate + Diphosphate + CO2 (R10712, EC 2.5.1.3). Catalysed by thiamine-phosphate pyrophosphorylase: ETW23_06140.
9) Thiamin monophosphate <=> Thiamin diphosphate. Reaction R00617. No gene is listed for this step.

## Ornithine-ammonia cycle (module M00978, partly present)
1) Ammonia <=> L-Glutamine. ATP + L-Glutamate + Ammonia <=> ADP + Orthophosphate + L-Glutamine (R00253, EC 6.3.1.2). Catalysed by glutamine synthetase: ETW23_04295, ETW23_11980, ETW23_11990, ETW23_15695, ETW23_15800.
2) L-Glutamine <=> Carbamoyl phosphate. 2 ATP + L-Glutamine + HCO3- + H2O <=> 2 ADP + Orthophosphate + L-Glutamate + Carbamoyl phosphate (R00575, EC 6.3.5.5). Catalysed by carbamoyl-phosphate synthase large subunit: carB (ETW23_13485); carbamoyl-phosphate synthase small subunit: carA (ETW23_04885).
3) Carbamoyl phosphate <=> L-Citrulline. Reaction R01398 (argF), as in step 1 of module M00844.
4) L-Citrulline <=> N-(L-Arginino)succinate. Reaction R01954 (ETW23_20285), as in step 2 of module M00844.
5) N-(L-Arginino)succinate <=> L-Arginine. Reaction R01086 (argH), as in step 3 of module M00844.
6) L-Arginine <=> CO2 + Ammonia. Reaction R13308. No gene is listed for this step.

## Guanine ribonucleotide biosynthesis, IMP => GDP,GTP (module M00050, partly present)
1) IMP <=> Xanthosine 5'-phosphate. IMP + NAD+ + H2O <=> Xanthosine 5'-phosphate + NADH + H+ (R01130, EC 1.1.1.205). Catalysed by IMP dehydrogenase: guaB (ETW23_09300).
2) Xanthosine 5'-phosphate <=> GMP. ATP + Xanthosine 5'-phosphate + Ammonia <=> AMP + Diphosphate + GMP (R01230, EC 6.3.5.2). Catalysed by GMP synthase (glutamine-hydrolysing): ETW23_15245. Alternatively: ATP + Xanthosine 5'-phosphate + L-Glutamine + H2O <=> AMP + Diphosphate + GMP + L-Glutamate (R01231, EC 6.3.5.2). Catalysed by GMP synthase (glutamine-hydrolysing): ETW23_15245.
3) GMP <=> GDP. Reaction R00332. No gene is listed for this step.
4) GDP <=> GTP. ATP + GDP <=> ADP + GTP (R00330, EC 2.7.4.6). Catalysed by nucleoside-diphosphate kinase: ETW23_11380.

## Histidine degradation, histidine => N-formiminoglutamate => glutamate (module M00045, partly present)
1) L-Histidine <=> Urocanate. L-Histidine <=> Urocanate + Ammonia (R01168, EC 4.3.1.3). Catalysed by histidine ammonia-lyase: ETW23_11330, hutH (ETW23_22495).
2) Urocanate <=> 4-Imidazolone-5-propanoate. 4-Imidazolone-5-propanoate <=> Urocanate + H2O (R02914, EC 4.2.1.49). Catalysed by urocanate hydratase: ETW23_22485.
3) 4-Imidazolone-5-propanoate <=> N-Formimino-L-glutamate. 4-Imidazolone-5-propanoate + H2O <=> N-Formimino-L-glutamate (R02288, EC 3.5.2.7). Catalysed by imidazolonepropionase: ETW23_22500.
4) N-Formimino-L-glutamate <=> N-Formyl-L-glutamate. N-Formimino-L-glutamate + H2O <=> N-Formyl-L-glutamate + Ammonia (R02286, EC 3.5.3.13). Catalysed by formimidoylglutamate deiminase: ETW23_19435.
5) N-Formyl-L-glutamate <=> L-Glutamate. Reaction R00525. No gene is listed for this step.

## Galactonate degradation, De Ley-Doudoroff pathway, galactonate => glycerate-3P (module M00552, partly present)
1) D-Galactonate <=> 2-Dehydro-3-deoxy-D-galactonate. D-Galactonate <=> 2-Dehydro-3-deoxy-D-galactonate + H2O (R03033, EC 4.2.1.6). Catalysed by galactonate dehydratase: ETW23_02700, ETW23_22790.
2) 2-Dehydro-3-deoxy-D-galactonate <=> 2-Dehydro-3-deoxy-6-phospho-D-galactonate. ATP + 2-Dehydro-3-deoxy-D-galactonate <=> ADP + 2-Dehydro-3-deoxy-6-phospho-D-galactonate (R03387, EC 2.7.1.58). Catalysed by 2-dehydro-3-deoxygalactonokinase: ETW23_04165.
3) 2-Dehydro-3-deoxy-6-phospho-D-galactonate <=> D-Glyceraldehyde 3-phosphate. Reaction R01064. No gene is listed for this step.
4) D-Glyceraldehyde 3-phosphate <=> 3-Phospho-D-glyceroyl phosphate. Reaction R01061 (ETW23_04280, gap), as in step 5 of module M00003.
5) 3-Phospho-D-glyceroyl phosphate <=> 3-Phospho-D-glycerate. Reaction R01512 (ETW23_10295), as in step 4 of module M00003.

## Leucine biosynthesis, 2-oxoisovalerate => 2-oxoisocaproate (module M00432, partly present)
1) 3-Methyl-2-oxobutanoic acid + Acetyl-CoA <=> alpha-Isopropylmalate. alpha-Isopropylmalate + CoA <=> Acetyl-CoA + 3-Methyl-2-oxobutanoic acid + H2O (R01213, EC 2.3.3.13). Catalysed by 2-isopropylmalate synthase: ETW23_01575.
2) alpha-Isopropylmalate => (2R,3S)-3-Isopropylmalate. alpha-Isopropylmalate <=> 2-Isopropylmaleate + H2O (R03968, EC 4.2.1.33). Catalysed by 3-isopropylmalate/(R)-2-methylmalate dehydratase large subunit: leuC (ETW23_01920). Then: (2R,3S)-3-Isopropylmalate <=> 2-Isopropylmaleate + H2O (R04001, EC 4.2.1.33). Catalysed by 3-isopropylmalate/(R)-2-methylmalate dehydratase large subunit: leuC.
3) (2R,3S)-3-Isopropylmalate <=> 4-Methyl-2-oxopentanoate. (2R,3S)-3-Isopropylmalate + NAD+ <=> (2S)-2-Isopropyl-3-oxosuccinate + NADH + H+ (R04426, EC 1.1.1.85). Catalysed by 3-isopropylmalate dehydrogenase: leuB (ETW23_01895). Then: 4-Methyl-2-oxopentanoate + CO2 <=> (2S)-2-Isopropyl-3-oxosuccinate (R01652). Non-enzymatic.

## Phenylalanine biosynthesis, chorismate => phenylpyruvate => phenylalanine (module M00024, partly present)
1) Chorismate <=> Prephenate (R01715, EC 5.4.99.5). Catalysed by chorismate mutase: ETW23_18350.
2) Prephenate <=> Phenylpyruvate. Prephenate <=> Phenylpyruvate + H2O + CO2 (R01373, EC 4.2.1.51, 4.2.1.91). Catalysed by cyclohexadienyl dehydratase: ETW23_23070; prephenate dehydratase: ETW23_16750.
3) Phenylpyruvate <=> L-Phenylalanine. L-Phenylalanine + 2-Oxoglutarate <=> Phenylpyruvate + L-Glutamate (R00694, EC 2.6.1.1, 2.6.1.9). Catalysed by aspartate aminotransferase: ETW23_12200, ETW23_23680; aspartate aminotransferase: ETW23_02145; histidinol-phosphate aminotransferase: ETW23_13120, ETW23_22690.

## Methionine degradation (module M00035, partly present)
1) L-Methionine <=> S-Adenosyl-L-methionine. Orthophosphate + Diphosphate + S-Adenosyl-L-methionine <=> ATP + L-Methionine + H2O (R00177, EC 2.5.1.6). Catalysed by S-adenosylmethionine synthetase: ETW23_01250.
2) S-Adenosyl-L-methionine <=> S-Adenosyl-L-homocysteine. S-Adenosyl-L-methionine + DNA cytosine <=> S-Adenosyl-L-homocysteine + 5-Methylcytosine in DNA (R04858, EC 2.1.1.37). Catalysed by DNA (cytosine-5)-methyltransferase 1: ETW23_06330.
3) S-Adenosyl-L-homocysteine <=> L-Homocysteine. S-Adenosyl-L-homocysteine + H2O <=> Adenosine + L-Homocysteine (R00192, EC 3.13.2.1). Catalysed by adenosylhomocysteinase: ETW23_20030.
4) L-Serine + L-Homocysteine <=> L-Cystathionine. Reaction R01290. No gene is listed for this step.

## Polyamine biosynthesis, arginine => agmatine => putrescine => spermidine (module M00133, partly present)
1) L-Arginine <=> Agmatine. Reaction R00566. No gene is listed for this step.
2) Agmatine <=> Putrescine. Agmatine + H2O <=> Putrescine + Urea (R01157, EC 3.5.3.11). Catalysed by agmatinase: speB (ETW23_11500), speB (ETW23_22795), speB (ETW23_22955).
3) New starting compound: S-Adenosyl-L-methionine <=> S-Adenosylmethioninamine. S-Adenosyl-L-methionine + H+ <=> S-Adenosylmethioninamine + CO2 (R00178, EC 4.1.1.50). Catalysed by S-adenosylmethionine decarboxylase: speD (ETW23_08865).
4) S-Adenosylmethioninamine + Putrescine <=> Spermidine. S-Adenosylmethioninamine + Putrescine <=> 5'-Methylthioadenosine + Spermidine (R01920, EC 2.5.1.16). Catalysed by spermidine synthase: ETW23_02485, ETW23_08860.

## GABA biosynthesis, prokaryotes, putrescine => GABA (module M00136, partly present)
1) Putrescine <=> gamma-L-Glutamylputrescine. Reaction R07414. No gene is listed for this step.
2) gamma-L-Glutamylputrescine <=> gamma-Glutamyl-gamma-aminobutyraldehyde. gamma-L-Glutamylputrescine + H2O + Oxygen <=> gamma-Glutamyl-gamma-aminobutyraldehyde + Ammonia + Hydrogen peroxide (R07415, EC 1.4.3.-). Catalysed by gamma-glutamylputrescine oxidase: ETW23_11995.
3) gamma-Glutamyl-gamma-aminobutyraldehyde <=> 4-(L-gamma-Glutamylamino)butanoate. gamma-Glutamyl-gamma-aminobutyraldehyde + NAD+ + H2O <=> 4-(L-gamma-Glutamylamino)butanoate + NADH + H+ (R07417, EC 1.2.1.99). Catalysed by 4-(gamma-glutamylamino)butanal dehydrogenase: ETW23_15770, ETW23_22560, ETW23_23180. Alternatively: gamma-Glutamyl-gamma-aminobutyraldehyde + NADP+ + H2O <=> 4-(L-gamma-Glutamylamino)butanoate + NADPH + H+ (R07418, EC 1.2.1.99). Catalysed by 4-(gamma-glutamylamino)butanal dehydrogenase: ETW23_15770, ETW23_22560, ETW23_23180.
4) 4-(L-gamma-Glutamylamino)butanoate <=> 4-Aminobutanoate. Reaction R07419. No gene is listed for this step.

## CMP-KDO biosynthesis, ribulose-5P => CMP-KDO (module M00063, partly present)
1) D-Ribulose 5-phosphate <=> D-Arabinose 5-phosphate. D-Arabinose 5-phosphate <=> D-Ribulose 5-phosphate (R01530, EC 5.3.1.13). Catalysed by arabinose-5-phosphate isomerase: ETW23_20575.
2) D-Arabinose 5-phosphate <=> 3-Deoxy-D-manno-octulosonate 8-phosphate. 3-Deoxy-D-manno-octulosonate 8-phosphate + Orthophosphate <=> Phosphoenolpyruvate + D-Arabinose 5-phosphate + H2O (R03254, EC 2.5.1.55). Catalysed by 2-dehydro-3-deoxyphosphooctonate aldolase (KDO 8-P synthase): ETW23_13365.
3) 3-Deoxy-D-manno-octulosonate 8-phosphate <=> 3-Deoxy-D-manno-octulosonate. Reaction R03350. No gene is listed for this step.
4) 3-Deoxy-D-manno-octulosonate <=> CMP-3-deoxy-D-manno-octulosonate. CTP + 3-Deoxy-D-manno-octulosonate <=> Diphosphate + CMP-3-deoxy-D-manno-octulosonate (R03351, EC 2.7.7.38). Catalysed by 3-deoxy-manno-octulosonate cytidylyltransferase (CMP-KDO synthetase): ETW23_20515.

## Pantothenate biosynthesis, valine/L-aspartate => pantothenate (module M00119, partly present)
1) L-Valine <=> 3-Methyl-2-oxobutanoic acid. Reaction R01214 (ETW23_19720, ETW23_20265, ETW23_23415), as in step 5 of module M00019.
2) 3-Methyl-2-oxobutanoic acid <=> 2-Dehydropantoate. 5,10-Methylenetetrahydrofolate + 3-Methyl-2-oxobutanoic acid + H2O <=> Tetrahydrofolate + 2-Dehydropantoate (R01226, EC 2.1.2.11). Catalysed by 3-methyl-2-oxobutanoate hydroxymethyltransferase: panB (ETW23_21305).
3) 2-Dehydropantoate <=> (R)-Pantoate. Reaction R02472. No gene is listed for this step.
4) New starting compound: L-Aspartate <=> beta-Alanine. Reaction R00489. No gene is listed for this step.
5) (R)-Pantoate + beta-Alanine <=> Pantothenate. ATP + (R)-Pantoate + beta-Alanine <=> AMP + Diphosphate + Pantothenate (R02473, EC 6.3.2.1). Catalysed by pantoate--beta-alanine ligase: ETW23_21310.

## Thiamine salvage pathway, HMP/HET => TMP (module M00899, partly present)
1) 5-(2-Hydroxyethyl)-4-methylthiazole <=> 4-Methyl-5-(2-phosphooxyethyl)thiazole. Reaction R04448. No gene is listed for this step.
2) New starting compound: 4-Amino-5-hydroxymethyl-2-methylpyrimidine <=> 4-Amino-2-methyl-5-(phosphooxymethyl)pyrimidine. ATP + 4-Amino-5-hydroxymethyl-2-methylpyrimidine <=> ADP + 4-Amino-2-methyl-5-(phosphooxymethyl)pyrimidine (R03471, EC 2.7.1.49). Catalysed by hydroxymethylpyrimidine/phosphomethylpyrimidine kinase: ETW23_06130.
3) 4-Amino-2-methyl-5-(phosphooxymethyl)pyrimidine <=> 4-Amino-5-hydroxymethyl-2-methylpyrimidine diphosphate. Reaction R04509 (ETW23_06130), as in step 7 of module M00895.
4) 4-Amino-5-hydroxymethyl-2-methylpyrimidine diphosphate + 4-Methyl-5-(2-phosphooxyethyl)thiazole <=> Thiamin monophosphate. 4-Amino-5-hydroxymethyl-2-methylpyrimidine diphosphate + 4-Methyl-5-(2-phosphooxyethyl)thiazole <=> Diphosphate + Thiamin monophosphate (R03223, EC 2.5.1.3). Catalysed by thiamine-phosphate pyrophosphorylase: ETW23_06140.

## UDP-Glc biosynthesis, Glc => UDP-Glc (module M00549, partly present)
1) alpha-D-Glucose <=> alpha-D-Glucose 6-phosphate. Reaction R01786 or R02189. No gene is listed for this step.
2) alpha-D-Glucose 6-phosphate <=> D-Glucose 1-phosphate. D-Glucose 1-phosphate <=> alpha-D-Glucose 6-phosphate (R00959, EC 5.4.2.2). Catalysed by phosphomannomutase / phosphoglucomutase: ETW23_13370.
3) D-Glucose 1-phosphate <=> UDP-glucose. UTP + D-Glucose 1-phosphate <=> Diphosphate + UDP-glucose (R00289, EC 2.7.7.9). Catalysed by UTP--glucose-1-phosphate uridylyltransferase: galU (ETW23_20520).

## UDP-MurNAc biosynthesis, anhMurNAc => UDP-MurNAc (module M00996, partly present)
1) 1,6-Anhydro-N-acetyl-beta-muramate <=> N-Acetylmuramic acid 6-phosphate. ATP + 1,6-Anhydro-N-acetyl-beta-muramate + H2O <=> ADP + N-Acetylmuramic acid 6-phosphate (R12755, EC 2.7.1.170). Catalysed by anhydro-N-acetylmuramic acid kinase: ETW23_11585.
2) N-Acetylmuramic acid 6-phosphate <=> N-Acetylmuramate. Reaction R11785. No gene is listed for this step.
3) N-Acetylmuramate <=> N-Acetylmuramic acid alpha-1-phosphate. Reaction R11024. No gene is listed for this step.
4) N-Acetylmuramic acid alpha-1-phosphate <=> UDP-N-acetylmuramate. N-Acetylmuramic acid alpha-1-phosphate + UTP <=> UDP-N-acetylmuramate + Diphosphate (R11025, EC 2.7.7.99). Catalysed by N-acetyl-alpha-D-muramate 1-phosphate uridylyltransferase: ETW23_20075.

## Further reactions
- Delta7-Avenasterol <=> 5-Dehydroavenasterol. Delta7-Avenasterol + 2 Ferrocytochrome b5 + Oxygen + 2 H+ <=> 5-Dehydroavenasterol + 2 Ferricytochrome b5 + 2 H2O (R07486, EC 1.14.19.20). Catalysed by Delta7-sterol 5-desaturase: ETW23_11925.
- Episterol <=> 5-Dehydroepisterol. Episterol + 2 Ferrocytochrome b5 + Oxygen + 2 H+ <=> 5-Dehydroepisterol + 2 Ferricytochrome b5 + 2 H2O (R07491, EC 1.14.19.20). Catalysed by Delta7-sterol 5-desaturase: ETW23_11925.
- Lathosterol <=> 7-Dehydrocholesterol. Lathosterol + 2 Ferrocytochrome b5 + Oxygen + 2 H+ <=> 7-Dehydrocholesterol + 2 Ferricytochrome b5 + 2 H2O (R07215, EC 1.14.19.20). Catalysed by Delta7-sterol 5-desaturase: ETW23_11925.
- 2-Hydroxymuconate <=> gamma-Oxalocrotonate (R03966, EC 5.3.2.6). Catalysed by 4-oxalocrotonate tautomerase: ETW23_01140.
- 4-Hydroxy-2-oxopentanoate <=> Pyruvate + Acetaldehyde. Acetaldehyde + Pyruvate <=> 4-Hydroxy-2-oxopentanoate (R00750, EC 4.1.3.39). Catalysed by 4-hydroxy 2-oxovalerate aldolase: dmpG (ETW23_23690).
- Acetaldehyde <=> Acetyl-CoA. Acetaldehyde + CoA + NAD+ <=> Acetyl-CoA + NADH + H+ (R00228, EC 1.2.1.10). Catalysed by acetaldehyde dehydrogenase: ETW23_23685.
- 2-Hydroxy-5-methyl-cis,cis-muconate <=> 2-Oxo-5-methyl-cis-muconate (R05389, EC 5.3.2.6). Catalysed by 4-oxalocrotonate tautomerase: ETW23_01140.
- 2-Oxoglutarate <=> L-Glutamate. L-Glutamate + NADP+ + H2O <=> 2-Oxoglutarate + Ammonia + NADPH + H+ (R00248, EC 1.4.1.13, 1.4.1.3). Catalysed by glutamate dehydrogenase (NAD(P)+): ETW23_05470; glutamate synthase (NADPH) large chain: gltB (ETW23_19860); glutamate synthase (NADPH) small chain: ETW23_19870.
- 5'-Methylthioadenosine <=> S-Methyl-5-thio-D-ribose 1-phosphate. 5'-Methylthioadenosine + Orthophosphate <=> Adenine + S-Methyl-5-thio-D-ribose 1-phosphate (R01402, EC 2.4.2.28). Catalysed by purine-nucleoside/S-methyl-5'-thioadenosine phosphorylase / adenosine deaminase: pgeF.
- S-Methyl-5-thio-D-ribose 1-phosphate <=> S-Methyl-5-thio-D-ribulose 1-phosphate (R04420, EC 5.3.1.23). Catalysed by methylthioribose-1-phosphate isomerase: mtnA (ETW23_09680).
- Phosphoenolpyruvate <=> Pyruvate. ATP + Pyruvate <=> ADP + Phosphoenolpyruvate (R00200, EC 2.7.1.40). Catalysed by pyruvate kinase: pyk (ETW23_17025).
- 5-Methylphenazine-1-carboxylate <=> Pyocyanine. 5-Methylphenazine-1-carboxylate + NADH + Oxygen <=> Pyocyanine + NAD+ + CO2 + H2O (R11346, EC 1.14.13.218). Catalysed by 5-methylphenazine-1-carboxylate 1-monooxygenase: ETW23_21320.
- 5-Oxopentanoate <=> Glutarate. 5-Oxopentanoate + NAD+ + H2O <=> Glutarate + NADH + H+ (R02401, EC 1.2.1.20). Catalysed by succinate-semialdehyde dehydrogenase / glutarate-semialdehyde dehydrogenase: ETW23_01990, ETW23_18885.
- Glutaryl-CoA <=> Crotonoyl-CoA. Glutaryl-CoA + Electron-transferring flavoprotein <=> Crotonoyl-CoA + Reduced electron-transferring flavoprotein + CO2 (R02488, EC 1.3.8.6). Catalysed by glutaryl-CoA dehydrogenase: ETW23_09575.
- L-Pipecolate <=> (S)-2,3,4,5-Tetrahydropyridine-2-carboxylate. (S)-2,3,4,5-Tetrahydropyridine-2-carboxylate <=> L-Pipecolate (R08414). Catalysed by L-pipecolate oxidase: ETW23_23950.
- L-2-Aminoadipate 6-semialdehyde <=> L-2-Aminoadipate (R13037). Catalysed by L-aminoadipate-semialdehyde dehydrogenase: ETW23_23955.
- N6-(L-1,3-Dicarboxypropyl)-L-lysine <=> L-Lysine. N6-(L-1,3-Dicarboxypropyl)-L-lysine + NAD+ + H2O <=> L-Lysine + 2-Oxoglutarate + NADH + H+ (R00715, EC 1.5.1.7). Catalysed by saccharopine dehydrogenase (NAD+, L-lysine forming): ETW23_19120.
- 2-Phosphoglycolate <=> Glycolate. 2-Phosphoglycolate + H2O <=> Glycolate + Orthophosphate (R01334, EC 3.1.3.18). Catalysed by phosphoglycolate phosphatase: ETW23_00715, ETW23_05290, ETW23_06750.
- Glycolate + Oxygen <=> Glyoxylate + Hydrogen peroxide (R00475, EC 1.1.3.15). Catalysed by glycolate dehydrogenase FAD-linked subunit: ETW23_01955; glycolate dehydrogenase FAD-binding subunit: ETW23_01960; glycolate dehydrogenase iron-sulfur subunit: glcF (ETW23_01965).
- Glyoxylate + L-Glutamate <=> 2-Oxoglutarate + Glycine. Glycine + 2-Oxoglutarate <=> Glyoxylate + L-Glutamate (R00372, EC 2.6.1.44). Catalysed by alanine-glyoxylate transaminase / serine-glyoxylate transaminase / serine-pyruvate transaminase: ETW23_24100.
- Glyoxylate <=> Glycine. L-Alanine + Glyoxylate <=> Pyruvate + Glycine (R00369, EC 2.6.1.44). Catalysed by alanine-glyoxylate transaminase / serine-glyoxylate transaminase / serine-pyruvate transaminase: ETW23_24100.
- Hydroxypyruvate <=> D-Glycerate. D-Glycerate + NADP+ <=> Hydroxypyruvate + NADPH + H+ (R01392, EC 1.1.1.79, 1.1.1.81). Catalysed by glyoxylate/hydroxypyruvate reductase: ETW23_04310.
- D-Ribulose 1-phosphate <=> Glycerone phosphate. D-Ribulose 1-phosphate <=> Glycerone phosphate + Glycolaldehyde (R12696, EC 4.1.2.17). Catalysed by L-fuculose-phosphate aldolase: ETW23_09675.
- Demethylmenaquinol <=> Menaquinol. Demethylmenaquinol + S-Adenosyl-L-methionine <=> Menaquinol + S-Adenosyl-L-homocysteine (R09736, EC 2.1.1.163). Catalysed by demethylmenaquinone methyltransferase / 2-methoxy-6-polyprenyl-1,4-benzoquinol methylase: ubiE.
- trans-Cinnamate <=> cis-3-(3-Carboxyethenyl)-3,5-cyclohexadiene-1,2-diol. trans-Cinnamate + Oxygen + NADH + H+ <=> cis-3-(3-Carboxyethenyl)-3,5-cyclohexadiene-1,2-diol + NAD+ (R06783, EC 1.14.12.19). Catalysed by 3-phenylpropionate/trans-cinnamate dioxygenase ferredoxin reductase component: ETW23_02210.
- Coproporphyrin III <=> Fe-coproporphyrin III. Fe-coproporphyrin III + 2 H+ <=> Coproporphyrin III + Fe2+ (R11329, EC 4.99.1.9). Catalysed by protoporphyrin/coproporphyrin ferrochelatase: ETW23_20375.
- (Z)-But-2-ene-1,2,3-tricarboxylate <=> (2S,3R)-3-Hydroxybutane-1,2,3-tricarboxylate. (2S,3R)-3-Hydroxybutane-1,2,3-tricarboxylate <=> (Z)-But-2-ene-1,2,3-tricarboxylate + H2O (R04425, EC 4.2.1.99). Catalysed by aconitate hydratase A / 2-methylisocitrate dehydratase: acnA.
- Oxaloacetate <=> L-Aspartate. L-Aspartate + 2-Oxoglutarate <=> Oxaloacetate + L-Glutamate (R00355, EC 2.6.1.1). Catalysed by aspartate aminotransferase: ETW23_12200, ETW23_23680; aspartate aminotransferase: ETW23_02145.
- Glycine <=> 5-Aminolevulinate. Succinyl-CoA + Glycine <=> 5-Aminolevulinate + CoA + CO2 (R00830, EC 2.3.1.37). Catalysed by 5-aminolevulinate synthase: hemA (ETW23_07425).
- N-Acetyl-L-citrulline <=> L-Citrulline. N-Acetyl-L-citrulline + H2O <=> Acetate + L-Citrulline (R09107, EC 3.5.1.16). Catalysed by acetylornithine deacetylase: argE.
- Anthraniloyl-CoA <=> 2-Methylquinolin-4-ol. Anthraniloyl-CoA + 2 Malonyl-CoA <=> 2-Methylquinolin-4-ol + 3 CO2 + 3 CoA (R12049, EC 2.3.1.-). Catalysed by acyl carrier protein: ETW23_09455, ETW23_10450.
- Indoleglycerol phosphate <=> Indole. Indoleglycerol phosphate <=> Indole + D-Glyceraldehyde 3-phosphate (R02340, EC 4.2.1.20). Catalysed by tryptophan synthase alpha chain: ETW23_03060; tryptophan synthase beta chain: trpB.
- Acetyl phosphate <=> Acetyl-CoA. Acetyl-CoA + Orthophosphate <=> CoA + Acetyl phosphate (R00230, EC 2.3.1.8). Catalysed by phosphate acetyltransferase: pta (ETW23_02400).
- Acetate <=> Acetyl-CoA. ATP + Acetate + CoA <=> AMP + Diphosphate + Acetyl-CoA (R00235, EC 6.2.1.1). Catalysed by acetyl-CoA synthetase: ETW23_06785, acs (ETW23_08660).
- 5,10-Methylenetetrahydrofolate <=> 5-Methyltetrahydrofolate. 5-Methyltetrahydrofolate + NAD+ <=> 5,10-Methylenetetrahydrofolate + NADH + H+ (R07168, EC 1.5.1.54). Catalysed by methylenetetrahydrofolate reductase (NADH): ETW23_09765, metF (ETW23_11885).
- L-4-Hydroxyphenylglycine + L-Arginine + L-Serine <=> Nocardicin G. 5 ATP + 3 L-4-Hydroxyphenylglycine + L-Arginine + L-Serine + H2O <=> 5 AMP + 5 Diphosphate + Nocardicin G + L-4-Hydroxyphenylglycyl-L-arginine (R10880). Catalysed by MbtH protein: ETW23_03140.
- Thiamin monophosphate <=> Thiamine. Thiamin monophosphate + H2O <=> Thiamine + Orthophosphate (R02135, EC 3.1.3.100). Catalysed by ribosome biogenesis GTPase / thiamine phosphate phosphatase: rsgA (ETW23_07355).
- Thiamine <=> Thiamin diphosphate. ATP + Thiamine <=> AMP + Thiamin diphosphate (R00619, EC 2.7.6.2). Catalysed by thiamine pyrophosphokinase: ETW23_13030.
- L-Tryptophan <=> Tryptamine. L-Tryptophan <=> Tryptamine + CO2 (R00685, EC 4.1.1.105, 4.1.1.28). Catalysed by aromatic-L-amino-acid/L-tryptophan decarboxylase: ETW23_00040, ETW23_12250.
- 2-trans,6-trans-Farnesal <=> Farnesoic acid. 2-trans,6-trans-Farnesal + NAD+ + H2O <=> Farnesoic acid + NADH + H+ (R08146, EC 1.2.1.3). Catalysed by aldehyde dehydrogenase (NAD+): ETW23_15515, ETW23_19150, ETW23_19200, ETW23_21270, ETW23_22590, ETW23_22675.
- Carbamoyl phosphate <=> N-Carbamoyl-L-aspartate. Carbamoyl phosphate + L-Aspartate <=> Orthophosphate + N-Carbamoyl-L-aspartate (R01397, EC 2.1.3.2). Catalysed by aspartate carbamoyltransferase catalytic subunit: ETW23_16400.
- N-Carbamoyl-L-aspartate <=> (S)-Dihydroorotate. (S)-Dihydroorotate + H2O <=> N-Carbamoyl-L-aspartate (R01993, EC 3.5.2.3). Catalysed by dihydroorotase: ETW23_07165, ETW23_16415.
- Orotate + 5-Phospho-alpha-D-ribose 1-diphosphate <=> Orotidine 5'-phosphate. Orotidine 5'-phosphate + Diphosphate <=> Orotate + 5-Phospho-alpha-D-ribose 1-diphosphate (R01870, EC 2.4.2.10). Catalysed by orotate phosphoribosyltransferase: ETW23_07140.
- Orotidine 5'-phosphate <=> UMP. Orotidine 5'-phosphate <=> UMP + CO2 (R00965, EC 4.1.1.23). Catalysed by orotidine-5'-phosphate decarboxylase: ETW23_18995.
- (S)-Malate <=> Glyoxylate. (S)-Malate + CoA <=> Acetyl-CoA + H2O + Glyoxylate (R00472, EC 2.3.3.9). Catalysed by malate synthase: ETW23_06575.
- 5-Hydroxyisourate <=> 5-Hydroxy-2-oxo-4-ureido-2,5-dihydro-1H-imidazole-5-carboxylate. 5-Hydroxyisourate + H2O <=> 5-Hydroxy-2-oxo-4-ureido-2,5-dihydro-1H-imidazole-5-carboxylate (R06601, EC 3.5.2.17). Catalysed by 5-hydroxyisourate hydrolase: uraH (ETW23_24065).
- (S)-Allantoin <=> Allantoate. (S)-Allantoin + H2O <=> Allantoate (R02425, EC 3.5.2.5). Catalysed by allantoinase: puuE (ETW23_24070).
- Maleic acid <=> Fumarate (R01087, EC 5.2.1.1). Catalysed by maleate isomerase: ETW23_01300, eutA (ETW23_14610), ETW23_22295, ETW23_22695.
- L-Threonine <=> 2-Oxobutanoate. L-Threonine <=> 2-Oxobutanoate + Ammonia (R00996, EC 4.3.1.19). Catalysed by threonine dehydratase: ETW23_02740, eutB, ETW23_19420, ilvA, ETW23_24095.
- L-Cystathionine <=> L-Cysteine. L-Cystathionine + H2O <=> L-Cysteine + Ammonia + 2-Oxobutanoate (R01001, EC 4.4.1.1). Catalysed by cystathionine gamma-lyase: ETW23_22775.
- 7,8-Dihydroneopterin 3'-triphosphate <=> 6-Pyruvoyltetrahydropterin. 7,8-Dihydroneopterin 3'-triphosphate <=> 6-Pyruvoyltetrahydropterin + Triphosphate (R04286, EC 4.2.3.12). Catalysed by 6-pyruvoyltetrahydropterin/6-carboxytetrahydropterin synthase: queD.
- L-Tyrosine <=> Tyramine. L-Tyrosine <=> Tyramine + CO2 (R00736, EC 4.1.1.28). Catalysed by aromatic-L-amino-acid/L-tryptophan decarboxylase: ETW23_00040, ETW23_12250.
- (2R)-3-Sulfolactate <=> 3-Sulfopyruvate. (2R)-3-Sulfolactate + NAD+ <=> 3-Sulfopyruvate + NADH + H+ (R07136, EC 1.1.1.37). Catalysed by malate dehydrogenase: mdh.
- 3-Sulfopyruvate <=> Sulfoacetaldehyde. 3-Sulfopyruvate <=> Sulfoacetaldehyde + CO2 (R05774, EC 4.1.1.79). Catalysed by sulfopyruvate decarboxylase subunit alpha: comD (ETW23_01040); sulfopyruvate decarboxylase subunit beta: comE (ETW23_01035).
- 3-Oxopropanoate <=> Acetyl-CoA. 3-Oxopropanoate + CoA + NAD+ <=> Acetyl-CoA + CO2 + NADH + H+ (R00705, EC 1.2.1.18, 1.2.1.27). Catalysed by malonate-semialdehyde dehydrogenase (acetylating) / methylmalonate-semialdehyde dehydrogenase: ETW23_09920.
- 3-Oxopropanoate <=> Acetyl-CoA. 3-Oxopropanoate + CoA + NADP+ <=> Acetyl-CoA + CO2 + NADPH + H+ (R00706, EC 1.2.1.18). Catalysed by malonate-semialdehyde dehydrogenase (acetylating) / methylmalonate-semialdehyde dehydrogenase: ETW23_09920.
- O-Phospho-L-homoserine <=> L-Threonine. O-Phospho-L-homoserine + H2O <=> L-Threonine + Orthophosphate (R01466, EC 4.2.3.1). Catalysed by threonine synthase: ETW23_15495.
- Reduced FMN <=> FMN. Reduced FMN + NAD+ <=> FMN + NADH + H+ (R05705, EC 1.5.1.36). Catalysed by flavin-dependent trigonelline monooxygenase, reductase component: ETW23_23040.
- 5-Carboxymethyl-2-hydroxymuconate <=> 5-Carboxy-2-oxohept-3-enedioate (R04379, EC 5.3.3.10). Catalysed by 5-carboxymethyl-2-hydroxymuconate isomerase: ETW23_00055.
- Trimethylamine <=> 2-(Methylthio)ethanesulfonate. Trimethylamine + Coenzyme M <=> 2-(Methylthio)ethanesulfonate + Dimethylamine (R09124, EC 2.1.1.250). Catalysed by trimethylamine---corrinoid protein Co-methyltransferase: ETW23_01345, ETW23_05295, ETW23_09580, ETW23_15485, ETW23_22535, ETW23_22700, ETW23_22945.
- Acetoacetate <=> (R)-3-Hydroxybutanoate. (R)-3-Hydroxybutanoate + NAD+ <=> Acetoacetate + NADH + H+ (R01361, EC 1.1.1.30). Catalysed by 3-hydroxybutyrate dehydrogenase: ETW23_09170.
- 3-Aminopropanal <=> beta-Alanine. 3-Aminopropanal + NAD+ + H2O <=> beta-Alanine + NADH + H+ (R00904, EC 1.2.1.3). Catalysed by aldehyde dehydrogenase (NAD+): ETW23_15515, ETW23_19150, ETW23_19200, ETW23_21270, ETW23_22590, ETW23_22675.
- 8-Amino-7-(carboxyamino)nonanoate <=> Dethiobiotin. 8-Amino-7-(carboxyamino)nonanoate + ATP <=> Dethiobiotin + ADP + Orthophosphate (R12934, EC 6.3.3.3). Catalysed by dethiobiotin synthetase: bioD.
- 1D-myo-Inositol 3-phosphate <=> myo-Inositol. 1D-myo-Inositol 3-phosphate + H2O <=> myo-Inositol + Orthophosphate (R01187, EC 3.1.3.25). Catalysed by myo-inositol-1(or 4)-monophosphatase: ETW23_11870, ETW23_20910.
- N4-Acetylaminobutanal <=> 4-Acetamidobutanoate. N4-Acetylaminobutanal + NAD+ + H2O <=> 4-Acetamidobutanoate + NADH + H+ (R05050, EC 1.2.1.3). Catalysed by aldehyde dehydrogenase (NAD+): ETW23_15515, ETW23_19150, ETW23_19200, ETW23_21270, ETW23_22590, ETW23_22675.
- 5-Hydroxy-L-tryptophan <=> Serotonin. 5-Hydroxy-L-tryptophan <=> Serotonin + CO2 (R02701, EC 4.1.1.28). Catalysed by aromatic-L-amino-acid/L-tryptophan decarboxylase: ETW23_00040, ETW23_12250.
- 3,4-Dihydroxy-L-phenylalanine <=> Dopamine. 3,4-Dihydroxy-L-phenylalanine <=> Dopamine + CO2 (R02080, EC 4.1.1.28). Catalysed by aromatic-L-amino-acid/L-tryptophan decarboxylase: ETW23_00040, ETW23_12250.
- (S)-Malate <=> Pyruvate + CO2. (S)-Malate + NADP+ <=> Pyruvate + CO2 + NADPH + H+ (R00216, EC 1.1.1.40). Catalysed by malate dehydrogenase (oxaloacetate-decarboxylating)(NADP+): ETW23_08050, ETW23_20250.
- Sulfate <=> Adenylyl sulfate. ATP + Sulfate <=> Diphosphate + Adenylyl sulfate (R00529, EC 2.7.7.4). Catalysed by sulfate adenylyltransferase: ETW23_13590.
- 3'-Phosphoadenylyl sulfate <=> Sulfite. Thioredoxin + 3'-Phosphoadenylyl sulfate <=> Thioredoxin disulfide + Sulfite + Adenosine 3',5'-bisphosphate (R02021, EC 1.8.4.8). Catalysed by phosphoadenosine phosphosulfate reductase: ETW23_07255.
- Sulfite <=> Hydrogen sulfide. Hydrogen sulfide + 3 NADP+ + 3 H2O <=> Sulfite + 3 NADPH + 3 H+ (R00858, EC 1.8.1.2). Catalysed by sulfite reductase (NADPH) hemoprotein beta-component: ETW23_07260.
- (R)-2-Methylmalate <=> 2-Methylmaleate. (R)-2-Methylmalate <=> 2-Methylmaleate + H2O (R03896, EC 4.2.1.35). Catalysed by 3-isopropylmalate/(R)-2-methylmalate dehydratase large subunit: leuC.
- 2-Methylmaleate <=> D-erythro-3-Methylmalate. 2-Methylmaleate + H2O <=> D-erythro-3-Methylmalate (R03898, EC 4.2.1.35). Catalysed by 3-isopropylmalate/(R)-2-methylmalate dehydratase large subunit: leuC.
- D-erythro-3-Methylmalate <=> 2-Oxobutanoate. 2-Oxobutanoate + CO2 + NADH + H+ <=> D-erythro-3-Methylmalate + NAD+ (R00994, EC 1.1.1.85). Catalysed by 3-isopropylmalate dehydrogenase: leuB.
- cis,cis-Muconate <=> (S)-5-Oxo-2,5-dihydrofuran-2-acetate (R06989, EC 5.5.1.1). Catalysed by muconate cycloisomerase: ETW23_04980.
- sn-Glycerol 3-phosphate <=> 1-Acyl-sn-glycerol 3-phosphate. sn-Glycerol 3-phosphate + Acyl-CoA <=> 1-Acyl-sn-glycerol 3-phosphate + CoA (R00851, EC 2.3.1.15). Catalysed by glycerol-3-phosphate O-acyltransferase: ETW23_15955.
